A KEGG organism pathway
Organism: Mycobacterium haemophilum (Prokaryotes > Bacteria > Actinomycetota > Mycobacterium) (part 1 of 2)
Genes are placed on KEGG's reference pathway by orthology. The organism may not use every step.

Reaction sequence 1
Step 1: beta-D-Glucose 6-phosphate <=> D-Glucono-1,5-lactone 6-phosphate. beta-D-Glucose 6-phosphate + NADP+ <=> D-Glucono-1,5-lactone 6-phosphate + NADPH + H+ (R02736, EC 1.1.1.363, 1.1.1.49). Catalysed by glucose-6-phosphate 1-dehydrogenase: B586_07155, B586_13335. Alternatively: beta-D-Glucose 6-phosphate + NAD+ <=> D-Glucono-1,5-lactone 6-phosphate + NADH + H+ (R10907, EC 1.1.1.363). Catalysed by glucose-6-phosphate 1-dehydrogenase: B586_07155, B586_13335.
Step 2: D-Glucono-1,5-lactone 6-phosphate <=> 6-Phospho-D-gluconate. D-Glucono-1,5-lactone 6-phosphate + H2O <=> 6-Phospho-D-gluconate (R02035, EC 3.1.1.31). Catalysed by 6-phosphogluconolactonase: B586_13345.
Step 3: 6-Phospho-D-gluconate <=> D-Ribulose 5-phosphate. 6-Phospho-D-gluconate + NADP+ <=> D-Ribulose 5-phosphate + CO2 + NADPH + H+ (R01528, EC 1.1.1.44). Catalysed by 6-phosphogluconate dehydrogenase: B586_07160, B586_11755. Alternatively: 6-Phospho-D-gluconate + NAD+ <=> D-Ribulose 5-phosphate + CO2 + NADH + H+ (R10221, EC 1.1.1.343). Catalysed by 6-phosphogluconate dehydrogenase: B586_07160, B586_11755.
Step 4: D-Ribulose 5-phosphate <=> D-Xylulose 5-phosphate (R01529, EC 5.1.3.1). Catalysed by ribulose-phosphate 3-epimerase: B586_13485.
Step 5: From the product of step 3: D-Ribulose 5-phosphate <=> D-Ribose 5-phosphate. D-Ribose 5-phosphate <=> D-Ribulose 5-phosphate (R01056, EC 5.3.1.6). Catalysed by ribose 5-phosphate isomerase B: B586_08800.
Step 6: D-Ribose 5-phosphate + D-Xylulose 5-phosphate <=> Sedoheptulose 7-phosphate + D-Glyceraldehyde 3-phosphate. Sedoheptulose 7-phosphate + D-Glyceraldehyde 3-phosphate <=> D-Ribose 5-phosphate + D-Xylulose 5-phosphate (R01641, EC 2.2.1.1). Catalysed by transketolase: B586_13325.
Step 7: Sedoheptulose 7-phosphate + D-Glyceraldehyde 3-phosphate <=> D-Erythrose 4-phosphate + D-Fructose 6-phosphate (R08575, EC 2.2.1.2). Catalysed by transaldolase: B586_13330.
Step 8: D-Erythrose 4-phosphate + D-Xylulose 5-phosphate <=> D-Fructose 6-phosphate + D-Glyceraldehyde 3-phosphate. D-Fructose 6-phosphate + D-Glyceraldehyde 3-phosphate <=> D-Erythrose 4-phosphate + D-Xylulose 5-phosphate (R01067, EC 2.2.1.1). Catalysed by transketolase: B586_13325.
Step 9: D-Fructose 6-phosphate <=> alpha-D-Glucose 6-phosphate. alpha-D-Glucose 6-phosphate <=> D-Fructose 6-phosphate (R13199, EC 5.3.1.9). Catalysed by glucose-6-phosphate isomerase: B586_06245.
Step 10: alpha-D-Glucose 6-phosphate <=> beta-D-Glucose 6-phosphate (R02739, EC 5.3.1.9). Catalysed by glucose-6-phosphate isomerase: B586_06245.

Reaction sequence 2
Step 1: Sulfate <=> Adenylyl sulfate. ATP + Sulfate <=> Diphosphate + Adenylyl sulfate (R00529, EC 2.7.7.4). Catalysed by bifunctional enzyme CysN/CysC: B586_08010; sulfate adenylyltransferase subunit 2: B586_08005.
Step 2: Adenylyl sulfate <=> 3'-Phosphoadenylyl sulfate. ATP + Adenylyl sulfate <=> ADP + 3'-Phosphoadenylyl sulfate (R00509, EC 2.7.1.25). Catalysed by bifunctional enzyme CysN/CysC: B586_08010.
Step 3: 3'-Phosphoadenylyl sulfate <=> Sulfite. Thioredoxin + 3'-Phosphoadenylyl sulfate <=> Thioredoxin disulfide + Sulfite + Adenosine 3',5'-bisphosphate (R02021, EC 1.8.4.8). Catalysed by phosphoadenosine phosphosulfate reductase: B586_09175.
Step 4: Sulfite <=> Hydrogen sulfide. Hydrogen sulfide + 6 Oxidized ferredoxin + 3 H2O <=> Sulfite + 6 Reduced ferredoxin + 6 H+ (R00859, EC 1.8.7.1). Catalysed by sulfite reductase (ferredoxin): B586_09180.

Reaction sequence 3
Step 1: Nitrate <=> Nitrite. Nitrite + Acceptor + H2O <=> Nitrate + Reduced acceptor (R00798, EC 1.7.99.-). Catalysed by nitrate reductase / nitrite oxidoreductase, alpha subunit: B586_07365; nitrate reductase / nitrite oxidoreductase, beta subunit: narY (B586_07370); nitrate reductase gamma subunit: B586_07380. Alternatively: Nitrate + Hydroquinone <=> Nitrite + Quinone + H2O (R09497, EC 1.7.5.1). Catalysed by nitrate reductase / nitrite oxidoreductase, alpha subunit: B586_07365; nitrate reductase / nitrite oxidoreductase, beta subunit: narY; nitrate reductase gamma subunit: B586_07380.
Step 2: Nitrite <=> Ammonia. Ammonia + 3 NAD+ + 2 H2O <=> Nitrite + 3 NADH + 3 H+ (R00787, EC 1.7.1.15). Catalysed by nitrite reductase (NADH) large subunit: B586_01000; nitrite reductase (NADH) small subunit: B586_00995.

Reaction sequence 4
Step 1: Acetyl-CoA <=> Acetyl phosphate. Acetyl-CoA + Orthophosphate <=> CoA + Acetyl phosphate (R00230, EC 2.3.1.8). Catalysed by phosphate acetyltransferase: B586_00340.
Step 2: Acetyl phosphate <=> Acetate. ATP + Acetate <=> ADP + Acetyl phosphate (R00315, EC 2.7.2.1). Catalysed by acetate kinase: B586_00335.

Reaction sequence 5
Step 1: Phosphoenolpyruvate + CO2 <=> Oxaloacetate. Orthophosphate + Oxaloacetate <=> H2O + Phosphoenolpyruvate + CO2 (R00345, EC 4.1.1.31). Catalysed by phosphoenolpyruvate carboxylase: B586_13355.
Step 2: Oxaloacetate <=> (S)-Malate. (S)-Malate + NAD+ <=> Oxaloacetate + NADH + H+ (R00342, EC 1.1.1.37). Catalysed by malate dehydrogenase: B586_07795.

Reaction sequence 6 (genes listed for only part of it)
Step 1: Acetyl-CoA <=> Pyruvate. 2 Reduced ferredoxin + Acetyl-CoA + CO2 + 2 H+ <=> 2 Oxidized ferredoxin + Pyruvate + CoA (R01196, EC 1.2.7.11). Catalysed by 2-oxoglutarate/2-oxoacid ferredoxin oxidoreductase subunit alpha: B586_08855; 2-oxoglutarate/2-oxoacid ferredoxin oxidoreductase subunit beta: B586_08860.
Step 2: Pyruvate <=> Phosphoenolpyruvate. ATP + Pyruvate + H2O <=> AMP + Phosphoenolpyruvate + Orthophosphate (R00199, EC 2.7.9.2). Catalysed by pyruvate, water dikinase: B586_16790. Alternatively: ATP + Pyruvate + Orthophosphate <=> AMP + Phosphoenolpyruvate + Diphosphate (R00206, EC 2.7.9.1). Catalysed by pyruvate, orthophosphate dikinase: B586_07215.
Step 3: Phosphoenolpyruvate <=> Oxaloacetate. Reaction R00345 (B586_13355), as in step 1 of reaction sequence 5.
- Alternative to steps 2-3: Pyruvate <=> Oxaloacetate. ATP + Pyruvate + HCO3- <=> ADP + Orthophosphate + Oxaloacetate (R00344, EC 6.4.1.1). Catalysed by pyruvate carboxylase: B586_15530.
Step 4: Oxaloacetate <=> (S)-Malate. Reaction R00342 (B586_07795), as in step 2 of reaction sequence 5.
Step 5: (S)-Malate <=> Fumarate. (S)-Malate <=> Fumarate + H2O (R01082, EC 4.2.1.2). Catalysed by fumarate hydratase, class II: aspA (B586_07070).
Step 6: Fumarate <=> Succinate. Quinone + Succinate <=> Hydroquinone + Fumarate (R02164, EC 1.3.5.1). Catalysed by succinate dehydrogenase flavoprotein subunit: sdhA (B586_01020), B586_17895; succinate dehydrogenase iron-sulfur subunit: B586_01025, B586_17900; succinate dehydrogenase cytochrome b subunit: B586_17885; succinate dehydrogenase membrane anchor subunit: B586_17890.
Step 7: Succinate <=> Succinyl-CoA. ATP + Succinate + CoA <=> ADP + Orthophosphate + Succinyl-CoA (R00405, EC 6.2.1.5). Catalysed by succinyl-CoA synthetase alpha subunit: B586_06280; succinyl-CoA synthetase beta subunit: B586_06275.
Step 8: Succinyl-CoA <=> 2-Oxoglutarate. 2 Reduced ferredoxin + Succinyl-CoA + CO2 + 2 H+ <=> 2 Oxidized ferredoxin + 2-Oxoglutarate + CoA (R01197, EC 1.2.7.11, 1.2.7.3). Catalysed by 2-oxoglutarate/2-oxoacid ferredoxin oxidoreductase subunit alpha: B586_08855; 2-oxoglutarate/2-oxoacid ferredoxin oxidoreductase subunit beta: B586_08860.
Step 9: 2-Oxoglutarate <=> Isocitrate. Isocitrate + NADP+ <=> 2-Oxoglutarate + CO2 + NADPH + H+ (R00267, EC 1.1.1.42). Catalysed by isocitrate dehydrogenase: B586_02045, B586_17965.
Step 10: Isocitrate <=> cis-Aconitate. Isocitrate <=> cis-Aconitate + H2O (R01900, EC 4.2.1.3). Catalysed by aconitate hydratase: acnA (B586_13210).
Step 11: cis-Aconitate <=> Citrate. Citrate <=> cis-Aconitate + H2O (R01325, EC 4.2.1.3). Catalysed by aconitate hydratase: acnA.
Step 12: Citrate <=> (3S)-Citryl-CoA. Reaction R01322. No gene is listed for this step.
Step 13: (3S)-Citryl-CoA <=> Oxaloacetate + Acetyl-CoA. Reaction R00354. No gene is listed for this step.

Reaction sequence 7 (genes listed for only part of it)
Step 1: CO2 + D-Ribulose 1,5-bisphosphate <=> 3-Phospho-D-glycerate. Reaction R00024. No gene is listed for this step.
Step 2: 3-Phospho-D-glycerate <=> 3-Phospho-D-glyceroyl phosphate. ATP + 3-Phospho-D-glycerate <=> ADP + 3-Phospho-D-glyceroyl phosphate (R01512, EC 2.7.2.3). Catalysed by phosphoglycerate kinase: pgk (B586_13375).
Step 3: 3-Phospho-D-glyceroyl phosphate <=> D-Glyceraldehyde 3-phosphate. D-Glyceraldehyde 3-phosphate + Orthophosphate + NAD+ <=> 3-Phospho-D-glyceroyl phosphate + NADH + H+ (R01061, EC 1.2.1.12). Catalysed by glyceraldehyde 3-phosphate dehydrogenase (phosphorylating): B586_13380.
Step 4: D-Glyceraldehyde 3-phosphate <=> Glycerone phosphate (R01015, EC 5.3.1.1). Catalysed by triosephosphate isomerase (TIM): B586_13370.
Step 5: D-Glyceraldehyde 3-phosphate + Glycerone phosphate <=> D-Fructose 1,6-bisphosphate. D-Fructose 1,6-bisphosphate <=> Glycerone phosphate + D-Glyceraldehyde 3-phosphate (R01068, EC 4.1.2.13). Catalysed by fructose-bisphosphate aldolase, class II: B586_00440.
Step 6: D-Fructose 1,6-bisphosphate <=> D-Fructose 6-phosphate. D-Fructose 1,6-bisphosphate + H2O <=> D-Fructose 6-phosphate + Orthophosphate (R00762, EC 3.1.3.11). Catalysed by fructose-1,6-bisphosphatase II: B586_07075; fructose-bisphosphatase: B586_17165.
Step 7: D-Fructose 6-phosphate + D-Glyceraldehyde 3-phosphate <=> D-Erythrose 4-phosphate + D-Xylulose 5-phosphate. Reaction R01067 (B586_13325), as in step 8 of reaction sequence 1.
Step 8: D-Erythrose 4-phosphate + Glycerone phosphate <=> Sedoheptulose 1,7-bisphosphate. Sedoheptulose 1,7-bisphosphate <=> Glycerone phosphate + D-Erythrose 4-phosphate (R01829, EC 4.1.2.13). Catalysed by fructose-bisphosphate aldolase, class II: B586_00440.
Step 9: From the product of step 7: D-Erythrose 4-phosphate + D-Fructose 6-phosphate <=> Sedoheptulose 7-phosphate + D-Glyceraldehyde 3-phosphate. Reaction R08575 (B586_13330), as in step 7 of reaction sequence 1.
Step 10: From the product of step 8: Sedoheptulose 1,7-bisphosphate <=> Sedoheptulose 7-phosphate. Reaction R01845. No gene is listed for this step.
Step 11: Sedoheptulose 7-phosphate + D-Glyceraldehyde 3-phosphate <=> D-Ribose 5-phosphate + D-Xylulose 5-phosphate. Reaction R01641 (B586_13325), as in step 6 of reaction sequence 1.
Step 12: D-Ribose 5-phosphate <=> D-Ribulose 5-phosphate. Reaction R01056 (B586_08800), as in step 5 of reaction sequence 1.
Step 13: From the product of step 11: D-Xylulose 5-phosphate <=> D-Ribulose 5-phosphate. Reaction R01529 (B586_13485), as in step 4 of reaction sequence 1.
Step 14: D-Ribulose 5-phosphate <=> D-Ribulose 1,5-bisphosphate. Reaction R01523. No gene is listed for this step.

Reaction sequence 8
Step 1: 5-Amino-6-(1-D-ribitylamino)uracil <=> 5-Amino-5-(4-hydroxybenzyl)-6-(D-ribitylimino)-5,6-dihydrouracil. 5-Amino-6-(1-D-ribitylamino)uracil + L-Tyrosine + S-Adenosyl-L-methionine <=> 5-Amino-5-(4-hydroxybenzyl)-6-(D-ribitylimino)-5,6-dihydrouracil + Iminoglycine + L-Methionine + 5'-Deoxyadenosine (R12161, EC 2.5.1.147). Catalysed by FO synthase: fbiC (B586_07415).
Step 2: 5-Amino-5-(4-hydroxybenzyl)-6-(D-ribitylimino)-5,6-dihydrouracil <=> 7,8-Didemethyl-8-hydroxy-5-deazariboflavin. 5-Amino-5-(4-hydroxybenzyl)-6-(D-ribitylimino)-5,6-dihydrouracil + S-Adenosyl-L-methionine <=> 7,8-Didemethyl-8-hydroxy-5-deazariboflavin + Ammonia + L-Methionine + 5'-Deoxyadenosine (R12162, EC 4.3.1.32). Catalysed by FO synthase: fbiC.
Step 3: New starting compound: (2S)-2-Phospholactate <=> (2S)-Lactyl-2-diphospho-5'-guanosine. (2S)-2-Phospholactate + GTP <=> (2S)-Lactyl-2-diphospho-5'-guanosine + Diphosphate (R09397, EC 2.7.7.68). Catalysed by 2-phospho-L-lactate/phosphoenolpyruvate guanylyltransferase: B586_15605.
Step 4: (2S)-Lactyl-2-diphospho-5'-guanosine + 7,8-Didemethyl-8-hydroxy-5-deazariboflavin <=> Coenzyme F420-0. 7,8-Didemethyl-8-hydroxy-5-deazariboflavin + (2S)-Lactyl-2-diphospho-5'-guanosine <=> Coenzyme F420-0 + GMP (R09398, EC 2.7.8.28). Catalysed by LPPG:FO 2-phospho-L-lactate transferase: B586_17490.
Step 5: Coenzyme F420-0 <=> Coenzyme F420-1. Coenzyme F420-0 + GTP + L-Glutamate <=> Coenzyme F420-1 + GDP + Orthophosphate (R09399, EC 6.3.2.31). Catalysed by dehydro coenzyme F420 reductase / coenzyme F420-0:L-glutamate ligase / coenzyme F420-1:gamma-L-glutamate ligase: B586_17495.
Step 6: Coenzyme F420-1 <=> Coenzyme F420. Coenzyme F420-1 + GTP + L-Glutamate <=> Coenzyme F420 + GDP + Orthophosphate (R09400, EC 6.3.2.34). Catalysed by dehydro coenzyme F420 reductase / coenzyme F420-0:L-glutamate ligase / coenzyme F420-1:gamma-L-glutamate ligase: B586_17495.

Reaction sequence 9 (genes listed for only part of it)
Step 1: Oxaloacetate + Propanoyl-CoA <=> 2-Methylcitrate. Reaction R00931. No gene is listed for this step.
Step 2: 2-Methylcitrate <=> 2-Methyl-trans-aconitate. Reaction R11263. No gene is listed for this step.
Step 3: 2-Methyl-trans-aconitate <=> (Z)-But-2-ene-1,2,3-tricarboxylate. Reaction R11264. No gene is listed for this step.
Step 4: (Z)-But-2-ene-1,2,3-tricarboxylate <=> (2S,3R)-3-Hydroxybutane-1,2,3-tricarboxylate. (2S,3R)-3-Hydroxybutane-1,2,3-tricarboxylate <=> (Z)-But-2-ene-1,2,3-tricarboxylate + H2O (R04425, EC 4.2.1.99). Catalysed by aconitate hydratase A / 2-methylisocitrate dehydratase: acnA.
Step 5: (2S,3R)-3-Hydroxybutane-1,2,3-tricarboxylate <=> Succinate. (2S,3R)-3-Hydroxybutane-1,2,3-tricarboxylate <=> Pyruvate + Succinate (R00409, EC 4.1.3.30). Catalysed by isocitrate/methylisocitrate lyase: B586_11300, B586_19685.
Step 6: Succinate <=> Fumarate. Reaction R02164 (sdhA, B586_17895, B586_01025, B586_17900, B586_17885, B586_17890), as in step 6 of reaction sequence 6.
Step 7: Fumarate <=> (S)-Malate. Reaction R01082 (aspA), as in step 5 of reaction sequence 6.
Step 8: (S)-Malate <=> Oxaloacetate. Reaction R00342 (B586_07795), as in step 2 of reaction sequence 5. Alternatively: (S)-Malate + Quinone <=> Oxaloacetate + Hydroquinone (R00361, EC 1.1.5.4). Catalysed by malate dehydrogenase (quinone): B586_15085.

Further reactions
- Acetyl-CoA <=> Malonyl-CoA. ATP + Acetyl-CoA + HCO3- <=> ADP + Orthophosphate + Malonyl-CoA (R00742, EC 6.4.1.2). Catalysed by acetyl-CoA carboxylase biotin carboxyl carrier protein: B586_17200; acetyl-CoA/propionyl-CoA/long-chain acyl-CoA carboxylase, biotin carboxylase, biotin carboxyl carrier protein: B586_17665; acetyl-CoA/propionyl-CoA carboxylase carboxyl transferase subunit: B586_09885.
- 3-Hydroxypropionyl-CoA <=> Propenoyl-CoA. 3-Hydroxypropionyl-CoA <=> Propenoyl-CoA + H2O (R03045, EC 4.2.1.17). Catalysed by enoyl-CoA hydratase: B586_06940, B586_08640, B586_12445, B586_13230, B586_15855; 3-hydroxyacyl-CoA dehydrogenase / enoyl-CoA hydratase / 3-hydroxybutyryl-CoA epimerase: B586_05760.
- Propanoyl-CoA <=> (S)-Methylmalonyl-CoA. ATP + Propanoyl-CoA + HCO3- <=> ADP + Orthophosphate + (S)-Methylmalonyl-CoA (R01859, EC 6.4.1.3). Catalysed by acetyl-CoA/propionyl-CoA/long-chain acyl-CoA carboxylase, biotin carboxylase, biotin carboxyl carrier protein: B586_17665; acetyl-CoA/propionyl-CoA carboxylase carboxyl transferase subunit: B586_09885; propionyl-CoA/long-chain acyl-CoA carboxylase carboxyl transferase subunit: B586_17640; acyl-CoA carboxylase epsilon subunit: B586_17645.
- (S)-Methylmalonyl-CoA <=> (R)-Methylmalonyl-CoA. (R)-Methylmalonyl-CoA <=> (S)-Methylmalonyl-CoA (R02765, EC 5.1.99.1). Catalysed by methylmalonyl-CoA/ethylmalonyl-CoA epimerase: B586_08240.
- (R)-Methylmalonyl-CoA <=> Succinyl-CoA (R00833, EC 5.4.99.2). Catalysed by methylmalonyl-CoA mutase: B586_13130, B586_13135.
- Crotonoyl-CoA <=> (S)-3-Hydroxybutanoyl-CoA. (S)-3-Hydroxybutanoyl-CoA <=> Crotonoyl-CoA + H2O (R03026, EC 4.2.1.17). Catalysed by enoyl-CoA hydratase: B586_06940, B586_08640, B586_12445, B586_13230, B586_15855; 3-hydroxyacyl-CoA dehydrogenase / enoyl-CoA hydratase / 3-hydroxybutyryl-CoA epimerase: B586_05760.
- (S)-3-Hydroxybutanoyl-CoA <=> Acetoacetyl-CoA. (S)-3-Hydroxybutanoyl-CoA + NAD+ <=> Acetoacetyl-CoA + NADH + H+ (R01975, EC 1.1.1.35). Catalysed by 3-hydroxyacyl-CoA dehydrogenase / enoyl-CoA hydratase / 3-hydroxybutyryl-CoA epimerase: B586_05760.
- Acetoacetyl-CoA <=> Acetyl-CoA. 2 Acetyl-CoA <=> CoA + Acetoacetyl-CoA (R00238, EC 2.3.1.16, 2.3.1.9). Catalysed by acetyl-CoA C-acetyltransferase: B586_01045, B586_04525, B586_04580, B586_04680, B586_05755, B586_06055, B586_06965, B586_08245, B586_11645; acetyl-CoA acyltransferase: B586_04525, B586_04580, B586_14970, B586_17340.
- 2-Hydroxy-2,4-pentadienoate <=> 4-Hydroxy-2-oxopentanoate. 2-Hydroxy-2,4-pentadienoate + H2O <=> 4-Hydroxy-2-oxopentanoate (R02601, EC 4.2.1.80). Catalysed by 2-keto-4-pentenoate hydratase: B586_04630.
- Acetaldehyde <=> Acetyl-CoA. Acetaldehyde + CoA + NAD+ <=> Acetyl-CoA + NADH + H+ (R00228, EC 1.2.1.10). Catalysed by acetaldehyde dehydrogenase: B586_04635.
- (2S)-Ethylmalonyl-CoA <=> (2R)-Ethylmalonyl-CoA (R09979, EC 5.1.99.1). Catalysed by methylmalonyl-CoA/ethylmalonyl-CoA epimerase: B586_08240.
- Oxaloacetate + Acetyl-CoA <=> Citrate. Citrate + CoA <=> Acetyl-CoA + H2O + Oxaloacetate (R00351, EC 2.3.3.1). Catalysed by citrate synthase: B586_05950, B586_05960.
- Isocitrate <=> Oxalosuccinate. Isocitrate + NADP+ <=> Oxalosuccinate + NADPH + H+ (R01899, EC 1.1.1.42). Catalysed by isocitrate dehydrogenase: B586_02045, B586_17965.
- Oxalosuccinate <=> 2-Oxoglutarate. Oxalosuccinate <=> 2-Oxoglutarate + CO2 (R00268, EC 1.1.1.42). Catalysed by isocitrate dehydrogenase: B586_02045, B586_17965.
- 2-Oxoglutarate <=> L-Glutamate. L-Glutamate + NADP+ + H2O <=> 2-Oxoglutarate + Ammonia + NADPH + H+ (R00248, EC 1.4.1.13). Catalysed by glutamate synthase (NADPH) large chain: B586_02825; glutamate synthase (NADPH) small chain: gltD (B586_02830).
- 5-Aminopentanoate <=> 5-Oxopentanoate. 5-Aminopentanoate + 2-Oxoglutarate <=> 5-Oxopentanoate + L-Glutamate (R02274, EC 2.6.1.48). Catalysed by 4-aminobutyrate aminotransferase / (S)-3-amino-2-methylpropionate transaminase / 5-aminovalerate transaminase: B586_13915.
- 5-Oxopentanoate <=> Glutarate. 5-Oxopentanoate + NAD+ + H2O <=> Glutarate + NADH + H+ (R02401, EC 1.2.1.20). Catalysed by succinate-semialdehyde dehydrogenase / glutarate-semialdehyde dehydrogenase: B586_01115.
- Glutaryl-CoA <=> Crotonoyl-CoA. Glutaryl-CoA + Electron-transferring flavoprotein <=> Crotonoyl-CoA + Reduced electron-transferring flavoprotein + CO2 (R02488, EC 1.3.8.6). Catalysed by glutaryl-CoA dehydrogenase: B586_00360.
- L-2-Aminoadipate 6-semialdehyde <=> L-2-Aminoadipate (R13037). Catalysed by L-aminoadipate-semialdehyde dehydrogenase: B586_17705.
- Glycine <=> L-Serine. 5,10-Methylenetetrahydrofolate + Glycine + H2O <=> Tetrahydrofolate + L-Serine (R00945, EC 2.1.2.1). Catalysed by glycine hydroxymethyltransferase: B586_07045.
- D-Glycerate <=> 2-Phospho-D-glycerate. D-Glycerate + ATP <=> 2-Phospho-D-glycerate + ADP (R08572, EC 2.7.1.165). Catalysed by glycerate 2-kinase: B586_10140.
- 2-Phospho-D-glycerate <=> Phosphoenolpyruvate. 2-Phospho-D-glycerate <=> Phosphoenolpyruvate + H2O (R00658, EC 4.2.1.11). Catalysed by enolase 1/2/3: B586_06760.
- trans-Cinnamate <=> cis-3-(3-Carboxyethenyl)-3,5-cyclohexadiene-1,2-diol. trans-Cinnamate + Oxygen + NADH + H+ <=> cis-3-(3-Carboxyethenyl)-3,5-cyclohexadiene-1,2-diol + NAD+ (R06783, EC 1.14.12.19). Catalysed by 3-phenylpropionate/trans-cinnamate dioxygenase ferredoxin reductase component: B586_11635.
- 5-Carboxy-2-pentenoyl-CoA <=> (3S)-3-Hydroxyadipyl-CoA. 5-Carboxy-2-pentenoyl-CoA + H2O <=> (3S)-3-Hydroxyadipyl-CoA (R06942, EC 4.2.1.17). Catalysed by enoyl-CoA hydratase: B586_06940, B586_08640, B586_12445, B586_13230, B586_15855; 3-hydroxyacyl-CoA dehydrogenase / enoyl-CoA hydratase / 3-hydroxybutyryl-CoA epimerase: B586_05760.
- (3S)-3-Hydroxyadipyl-CoA <=> 3-Oxoadipyl-CoA. (3S)-3-Hydroxyadipyl-CoA + NAD+ <=> 3-Oxoadipyl-CoA + NADH + H+ (R06941, EC 1.1.1.157, 1.1.1.35). Catalysed by 3-hydroxybutyryl-CoA dehydrogenase: B586_19680; 3-hydroxyacyl-CoA dehydrogenase / enoyl-CoA hydratase / 3-hydroxybutyryl-CoA epimerase: B586_05760.
- 3-Oxoadipyl-CoA <=> Succinyl-CoA. Succinyl-CoA + Acetyl-CoA <=> CoA + 3-Oxoadipyl-CoA (R00829, EC 2.3.1.16). Catalysed by acetyl-CoA acyltransferase: B586_04525, B586_04580, B586_14970, B586_17340.
- Acetate <=> Acetyl-CoA. ATP + Acetate + CoA <=> AMP + Diphosphate + Acetyl-CoA (R00235, EC 6.2.1.1). Catalysed by acetyl-CoA synthetase: B586_04020.
- 10-Formyltetrahydrofolate <=> 5,10-Methenyltetrahydrofolate. 5,10-Methenyltetrahydrofolate + H2O <=> 10-Formyltetrahydrofolate + H+ (R01655, EC 3.5.4.9). Catalysed by methylenetetrahydrofolate dehydrogenase (NADP+) / methenyltetrahydrofolate cyclohydrolase: B586_18005.
- 5,10-Methenyltetrahydrofolate <=> 5,10-Methylenetetrahydrofolate. 5,10-Methylenetetrahydrofolate + NADP+ <=> 5,10-Methenyltetrahydrofolate + NADPH (R01220, EC 1.5.1.5). Catalysed by methylenetetrahydrofolate dehydrogenase (NADP+) / methenyltetrahydrofolate cyclohydrolase: B586_18005.
- (2R)-3-Sulfolactate <=> 3-Sulfopyruvate. (2R)-3-Sulfolactate + NAD+ <=> 3-Sulfopyruvate + NADH + H+ (R07136, EC 1.1.1.37). Catalysed by malate dehydrogenase: B586_07795.
- L-Aspartate <=> 4-Phospho-L-aspartate. ATP + L-Aspartate <=> ADP + 4-Phospho-L-aspartate (R00480, EC 2.7.2.4). Catalysed by aspartate kinase: B586_03705.
- 4-Phospho-L-aspartate <=> L-Aspartate 4-semialdehyde. L-Aspartate 4-semialdehyde + Orthophosphate + NADP+ <=> 4-Phospho-L-aspartate + NADPH + H+ (R02291, EC 1.2.1.11). Catalysed by aspartate-semialdehyde dehydrogenase: B586_03710.
- 3-Oxopropanoate <=> Acetyl-CoA. 3-Oxopropanoate + CoA + NAD+ <=> Acetyl-CoA + CO2 + NADH + H+ (R00705, EC 1.2.1.18, 1.2.1.27). Catalysed by malonate-semialdehyde dehydrogenase (acetylating) / methylmalonate-semialdehyde dehydrogenase: B586_18495.
- 3-Oxopropanoate <=> Acetyl-CoA. 3-Oxopropanoate + CoA + NADP+ <=> Acetyl-CoA + CO2 + NADPH + H+ (R00706, EC 1.2.1.18). Catalysed by malonate-semialdehyde dehydrogenase (acetylating) / methylmalonate-semialdehyde dehydrogenase: B586_18495.
- D-Fructose 6-phosphate <=> D-Fructose 1,6-bisphosphate. ATP + D-Fructose 6-phosphate <=> ADP + D-Fructose 1,6-bisphosphate (R00756, EC 2.7.1.11). Catalysed by 6-phosphofructokinase 2: B586_16680; ATP-dependent phosphofructokinase / diphosphate-dependent phosphofructokinase: B586_15730.
- Acetaldehyde <=> Acetate. Acetaldehyde + NAD+ + H2O <=> Acetate + NADH + H+ (R00710, EC 1.2.1.3). Catalysed by aldehyde dehydrogenase (NAD+): B586_01190, B586_01640, B586_05075.
- Acetaldehyde <=> Acetate. Acetaldehyde + NADP+ + H2O <=> Acetate + NADPH + H+ (R00711, EC 1.2.1.-). Catalysed by aldehyde dehydrogenase: B586_19730.
- Glycolate <=> Glyoxylate. Glycolate + Oxygen <=> Glyoxylate + Hydrogen peroxide (R00475, EC 1.1.3.15). Catalysed by glycolate dehydrogenase FAD-linked subunit: B586_07875.
- Glycolate <=> Glyoxylate. Glycolate + Acceptor <=> Glyoxylate + Reduced acceptor (R00476, EC 1.1.99.14). Catalysed by glycolate dehydrogenase FAD-linked subunit: B586_07875.
- (S)-Malate <=> Glyoxylate. (S)-Malate + CoA <=> Acetyl-CoA + H2O + Glyoxylate (R00472, EC 2.3.3.9). Catalysed by malate synthase: B586_11775.
- Pyruvate <=> Phosphoenolpyruvate. ATP + Pyruvate <=> ADP + Phosphoenolpyruvate (R00200, EC 2.7.1.40). Catalysed by pyruvate kinase: B586_12705.
- Phosphoenolpyruvate <=> Enolpyruvoyl-2-diphospho-5'-guanosine. Phosphoenolpyruvate + GTP <=> Enolpyruvoyl-2-diphospho-5'-guanosine + Diphosphate (R12646, EC 2.7.7.105). Catalysed by 2-phospho-L-lactate/phosphoenolpyruvate guanylyltransferase: B586_15605.
- Enolpyruvoyl-2-diphospho-5'-guanosine + 7,8-Didemethyl-8-hydroxy-5-deazariboflavin <=> Dehydro coenzyme F420-0. Enolpyruvoyl-2-diphospho-5'-guanosine + 7,8-Didemethyl-8-hydroxy-5-deazariboflavin <=> GMP + Dehydro coenzyme F420-0 (R12648, EC 2.7.8.28). Catalysed by LPPG:FO 2-phospho-L-lactate transferase: B586_17490.
- Dehydro coenzyme F420-0 <=> Coenzyme F420-0. Coenzyme F420-0 + FMN <=> Dehydro coenzyme F420-0 + Reduced FMN (R12720, EC 1.3.8.17). Catalysed by dehydro coenzyme F420 reductase / coenzyme F420-0:L-glutamate ligase / coenzyme F420-1:gamma-L-glutamate ligase: B586_17495.
- Pyruvate <=> Acetyl-CoA. Pyruvate + CoA + NAD+ <=> Acetyl-CoA + CO2 + NADH + H+ (R00209, EC 1.2.1.104). Catalysed by pyruvate dehydrogenase E1 component subunit alpha: B586_16840; pyruvate dehydrogenase E1 component subunit beta: B586_16835; pyruvate dehydrogenase E1 component: B586_09915; dihydrolipoyl dehydrogenase: B586_19710; pyruvate dehydrogenase E2 component (dihydrolipoyllysine-residue acetyltransferase): B586_10100, B586_16830.
- Succinate semialdehyde <=> Succinate. Succinate semialdehyde + NAD+ + H2O <=> Succinate + NADH + H+ (R00713, EC 1.2.1.16). Catalysed by succinate-semialdehyde dehydrogenase / glutarate-semialdehyde dehydrogenase: B586_01115.
- Succinate semialdehyde <=> Succinate. Succinate semialdehyde + NADP+ + H2O <=> Succinate + NADPH + H+ (R00714, EC 1.2.1.16, 1.2.1.79). Catalysed by succinate-semialdehyde dehydrogenase / glutarate-semialdehyde dehydrogenase: B586_01115.
- (S)-3-Hydroxybutanoyl-CoA <=> Acetoacetyl-CoA. (S)-3-Hydroxybutanoyl-CoA + NADP+ <=> Acetoacetyl-CoA + NADPH + H+ (R01976, EC 1.1.1.157). Catalysed by 3-hydroxybutyryl-CoA dehydrogenase: B586_19680.
- Oxaloacetate <=> Phosphoenolpyruvate. GTP + Oxaloacetate <=> GDP + Phosphoenolpyruvate + CO2 (R00431, EC 4.1.1.32). Catalysed by phosphoenolpyruvate carboxykinase (GTP): B586_01295.
- Oxaloacetate <=> Phosphoenolpyruvate. ITP + Oxaloacetate <=> IDP + Phosphoenolpyruvate + CO2 (R00726, EC 4.1.1.32). Catalysed by phosphoenolpyruvate carboxykinase (GTP): B586_01295.
- L-Glutamate <=> L-Glutamine. 2 L-Glutamate + NADP+ <=> L-Glutamine + 2-Oxoglutarate + NADPH + H+ (R00114, EC 1.4.1.13). Catalysed by glutamate synthase (NADPH) large chain: B586_02825; glutamate synthase (NADPH) small chain: gltD.
- L-Glutamate <=> 2-Oxoglutarate. L-Glutamate + NAD+ + H2O <=> 2-Oxoglutarate + Ammonia + NADH + H+ (R00243, EC 1.4.1.2). Catalysed by glutamate dehydrogenase: B586_08750.
- 2-Oxoglutarate <=> Succinyl-CoA. 2-Oxoglutarate + CoA + NAD+ <=> Succinyl-CoA + CO2 + NADH + H+ (R08549, EC 1.2.1.105). Catalysed by dihydrolipoyl dehydrogenase: B586_19710; multifunctional 2-oxoglutarate metabolism enzyme: kgd (B586_07815).
- L-Glutamate <=> 4-Aminobutanoate. L-Glutamate <=> 4-Aminobutanoate + CO2 (R00261, EC 4.1.1.15). Catalysed by glutamate decarboxylase: B586_18250.
- 4-Aminobutanoate <=> Succinate semialdehyde. 4-Aminobutanoate + 2-Oxoglutarate <=> Succinate semialdehyde + L-Glutamate (R01648, EC 2.6.1.19). Catalysed by 4-aminobutyrate aminotransferase / (S)-3-amino-2-methylpropionate transaminase / 5-aminovalerate transaminase: B586_13915.
- L-Glutamate <=> L-Glutamyl-tRNA(Glu). tRNA(Glu) + L-Glutamate + ATP <=> L-Glutamyl-tRNA(Glu) + Diphosphate + AMP (R05578, EC 6.1.1.17). Catalysed by glutamyl-tRNA synthetase: B586_15655.
- L-Glutamyl-tRNA(Glu) <=> (S)-4-Amino-5-oxopentanoate. L-Glutamyl-tRNA(Glu) + NADPH + H+ <=> (S)-4-Amino-5-oxopentanoate + tRNA(Glu) + NADP+ (R04109, EC 1.2.1.70). Catalysed by glutamyl-tRNA reductase: B586_19470.
- (S)-4-Amino-5-oxopentanoate <=> 5-Aminolevulinate. 5-Aminolevulinate <=> (S)-4-Amino-5-oxopentanoate (R02272, EC 5.4.3.8). Catalysed by glutamate-1-semialdehyde 2,1-aminomutase: B586_19395.
- 5-Aminolevulinate <=> Porphobilinogen. 2 5-Aminolevulinate <=> Porphobilinogen + 2 H2O (R00036, EC 4.2.1.24). Catalysed by porphobilinogen synthase: B586_18420, B586_19455.
- Porphobilinogen <=> Hydroxymethylbilane. 4 Porphobilinogen + H2O <=> Hydroxymethylbilane + 4 Ammonia (R00084, EC 2.5.1.61). Catalysed by hydroxymethylbilane synthase: B586_19465.
- Hydroxymethylbilane <=> Uroporphyrinogen III. Hydroxymethylbilane <=> Uroporphyrinogen III + H2O (R03165, EC 4.2.1.75). Catalysed by uroporphyrinogen-III synthase: B586_00985; uroporphyrinogen III methyltransferase / synthase: B586_19460.
- Uroporphyrinogen III <=> Precorrin 2. 2 S-Adenosyl-L-methionine + Uroporphyrinogen III <=> 2 S-Adenosyl-L-homocysteine + Precorrin 2 (R03194, EC 2.1.1.107). Catalysed by uroporphyrin-III C-methyltransferase / precorrin-2 dehydrogenase / sirohydrochlorin ferrochelatase: B586_15060; uroporphyrinogen III methyltransferase / synthase: B586_19460.
- Precorrin 2 <=> Sirohydrochlorin. Precorrin 2 + NAD+ <=> Sirohydrochlorin + NADH + H+ (R03947, EC 1.3.1.76). Catalysed by uroporphyrin-III C-methyltransferase / precorrin-2 dehydrogenase / sirohydrochlorin ferrochelatase: B586_15060.
- Isocitrate <=> Glyoxylate. Isocitrate <=> Succinate + Glyoxylate (R00479, EC 4.1.3.1). Catalysed by isocitrate/methylisocitrate lyase: B586_11300, B586_19685.
- 3-Phospho-D-glycerate <=> 3-Phosphonooxypyruvate. 3-Phospho-D-glycerate + NAD+ <=> 3-Phosphonooxypyruvate + NADH + H+ (R01513, EC 1.1.1.95). Catalysed by D-3-phosphoglycerate dehydrogenase / 2-oxoglutarate reductase: B586_15675, B586_18585.
- D-Fructose 6-phosphate <=> D-Erythrose 4-phosphate. D-Fructose 6-phosphate + Orthophosphate <=> Acetyl phosphate + D-Erythrose 4-phosphate + H2O (R00761, EC 4.1.2.22). Catalysed by xylulose-5-phosphate/fructose-6-phosphate phosphoketolase: B586_11665.
- D-Fructose 6-phosphate <=> D-Fructose 1,6-bisphosphate. Diphosphate + D-Fructose 6-phosphate <=> Orthophosphate + D-Fructose 1,6-bisphosphate (R00764, EC 2.7.1.90). Catalysed by ATP-dependent phosphofructokinase / diphosphate-dependent phosphofructokinase: B586_15730.
- D-Ribose 5-phosphate <=> 5-Phospho-alpha-D-ribose 1-diphosphate. ATP + D-Ribose 5-phosphate <=> AMP + 5-Phospho-alpha-D-ribose 1-diphosphate (R01049, EC 2.7.6.1). Catalysed by ribose-phosphate pyrophosphokinase: B586_06710.
- L-Serine <=> O-Acetyl-L-serine. L-Serine + Acetyl-CoA <=> O-Acetyl-L-serine + CoA (R00586, EC 2.3.1.30). Catalysed by serine O-acetyltransferase: B586_09390.
- Hydrogen sulfide + O-Acetyl-L-serine <=> Acetate + L-Cysteine. O-Acetyl-L-serine + Hydrogen sulfide <=> L-Cysteine + Acetate (R00897, EC 2.5.1.47). Catalysed by cysteine synthase: B586_03930, B586_09395.
- L-Serine <=> 5,10-Methylenetetrahydromethanopterin. L-Serine + 5,6,7,8-Tetrahydromethanopterin <=> 5,10-Methylenetetrahydromethanopterin + Glycine + H2O (R09099, EC 2.1.2.1). Catalysed by glycine hydroxymethyltransferase: B586_07045.
- 2-Phospho-D-glycerate <=> 3-Phospho-D-glycerate (R01518, EC 5.4.2.11). Catalysed by 2,3-bisphosphoglycerate-dependent phosphoglycerate mutase: gpmA (B586_19580).

Name of this pathway: Microbial metabolism in diverse environments - Mycobacterium haemophilum
KEGG pathway mhad01120
Class: Pathway map
